One subsystem of SRR9220134.asm1 (Gibbons-Lab/2021_microbiome_course_data), a genome-scale metabolic model of an organism or community that the file does not name: 16 reactions and 13 genes.
The model file names no subsystems; reactions are grouped by the subsystem or pathway that their identifiers have in BiGG, VMH, KEGG or MetaCyc, so a group may be only a fragment of its pathway.

reaction | equation | compartment | EC | gene rule | PMID
Aldehyde dehydrogenase  propanal  NAD | H2O + NAD+ + Propanal => 2 H+ + NADH + Propionate (n-C3:0) | cytosol | - | k141_251_51 | -
Aldehyde dehydrogenase  aminoacetaldehyde  NAD | Aminoacetaldehyde C2H5NO + H2O + NAD+ => Glycine + 2 H+ + NADH | cytosol | - | k141_251_51 | -
Aldehyde dehydrogenase  pentanal  NAD | H2O + NAD+ + Pentanal => 2 H+ + NADH + Pentanoate | cytosol | 1.2.1.19, 1.2.1.24, 1.2.1.3 | k141_251_51 | -
Aldehyde dehydrogenase  hexanal  NAD | H2O + Hexanal + NAD+ => 2 H+ + Hexanoate (n-C6:0) + NADH | cytosol | 1.2.1.3, 1.2.1.36, 1.2.1.48, 1.2.1.5 | k141_251_51 | -
Beta glucosidase  cellobiose | Cellobiose + H2O => 2 D-Glucose | extracellular space | 3.2.1.21, 3.2.1.74 | k141_117_25 or k141_74_56 | -
Beta glucosidase  methyl alpha D glucoside | H2O + Alpha Methyl D glucoside => D-Glucose + Methanol | extracellular space | 3.2.1.21 | k141_74_56 | -
Beta glucosidase | H2O + Beta Methylglucoside => D-Glucose + Methanol | extracellular space | 3.2.1.21 | k141_74_56 | -
Galactarate dehydratase | D Galactarate => 5 Dehydro 4 deoxy D glucarate + H2O | cytosol | 4.2.1.42 | k141_83_30 | -
5 dehydro 4 deoxyglucarate aldolase | 5 Dehydro 4 deoxy D glucarate => 2 Hydroxy 3 oxopropanoate + Pyruvate | cytosol | 4.1.2.20 | - | -
2 hydroxy 3 oxopropionate reductase  NAD | (R)-Glycerate + NAD+ <=> 2 Hydroxy 3 oxopropanoate + H+ + NADH | cytosol | 1.1.1.60 | k141_83_27 | -
Glucarate dehydratase | D-Glucarate => 5 Dehydro 4 deoxy D glucarate + H2O | cytosol | 4.2.1.40 | k141_249_89 | -
Glyoxalate carboligase | 2 Glyoxylate + H+ => 2 Hydroxy 3 oxopropanoate + CO2 | cytosol | 4.1.1.47 | k141_138_5 | -
Inositol catabolic reactions  lumped | 2-Inosose + ATP => ADP + Dihydroxyacetone phosphate + 2 H+ + Malonate semialdehyde | cytosol | - | k141_83_41 | -
B phosphoglucomutase | Beta D glucose 6 phosphate <=> Beta D Glucose 1 phosphate | cytosol | 5.4.2.6 | k141_178_42 or k141_251_63 | -
Salicin 6 phosphate glucohydrolase | H2O + Salicin 6-phosphate => 2 Hydroxymethyl phenol + D-Glucose 6-phosphate | cytosol | 3.2.1.86 | k141_109_42 or k141_117_25 or k141_118_24 or (k141_109_42 and k141_117_25) | -
Tartrate decarboxylase | H+ + L-tartrate => CO2 + (R)-Glycerate | cytosol | 4.1.1.73 | k141_109_107 | -

Genes: k141_251_51, k141_117_25, k141_74_56, k141_83_30, k141_249_89, k141_138_5, k141_83_27, k141_83_41, k141_178_42, k141_251_63, k141_109_42, k141_118_24, k141_109_107

Subsystem: Carbohydrates and related molecules